zebraGEM2_model (sysbiolux/IDARE-QuickStart): Pyrimidine catabolism
Organism: an organism or community that the file does not name
6 reactions and 3 genes.
The model file names no subsystems; reactions are grouped by the subsystem or pathway that their identifiers have in BiGG, VMH, KEGG or MetaCyc, so a group may be only a fragment of its pathway.

1. 5,6-Dihydrouracil:NADP+ oxidoreductase [cytosol] (DURAD), EC 1.3.1.2
   5,6-dihydrouracil + NADP+ ⇌ H+ + NADPH + Uracil  (cytoplasm)
   Genes: dpydb

2. 5,6-Dihydrothymine:NADP+ oxidoreductase [cytosol] (DURAD2), EC 1.3.1.2
   56dthm c + NADP+ ⇌ H+ + NADPH + Thymine  (cytoplasm)
   Genes: dpydb

3. 5,6-Dihydrouracil amidohydrolase [cytosol] (DHPM1), EC 3.5.2.2
   5,6-dihydrouracil + H2O → N-Carbamoyl-beta-alanine  (cytoplasm)
   Genes: dpys

4. N-Carbamoyl-beta-alanine amidohydrolase [cytosol] (UPPN), EC 3.5.1.6
   N-Carbamoyl-beta-alanine + H2O → Beta-Alanine + CO2 + Ammonia  (cytoplasm)
   Genes: upb1

5. 5,6-Dihydrothymine amidohydrolase [cytosol] (DHPM2), EC 3.5.2.2
   56dthm c + H2O → 3uib c  (cytoplasm)
   Genes: dpys

6. 3-Ureidoisobutyrate amidohydrolase [cytosol] (BUP2)
   3uib c + H2O → 3-Aminoisobutanoate + CO2 + Ammonia  (cytoplasm)
   Genes: upb1

Genes: upb1, dpydb, dpys